SRR9205657.asm1 (Gibbons-Lab/2021_microbiome_course_data): Pyruvate metabolism
Organism: an organism or community that the file does not name
17 reactions and 24 genes.
The model file names no subsystems; reactions are grouped by the subsystem or pathway that their identifiers have in BiGG, VMH, KEGG or MetaCyc, so a group may be only a fragment of its pathway.

1. AADb
   Acetate + ATP <-> Acetyl-adenylate + Diphosphate  (cytosol)
   Genes: k141_123_29 or k141_128_50

2. AADa
   Acetyl-adenylate + CoA <-> Acetyl-CoA + AMP  (cytosol)
   Genes: k141_123_29 or k141_128_50

3. Acetaldehyde dehydrogenase (acetylating) (ACALD), EC 1.2.1.10
   Acetaldehyde + CoA + NAD+ <-> Acetyl-CoA + H+ + NADH  (cytosol)
   Genes: k141_128_31 or k141_97_7

4. Phosphotransacetylase (PTAr), EC 2.3.1.8
   Acetyl-CoA + Phosphate <-> Acetyl phosphate + CoA  (cytosol)
   Genes: k141_128_129 or k141_8_193

5. Acetate kinase (ACKr), EC 2.7.2.1, 2.7.2.15
   Acetate + ATP <-> Acetyl phosphate + ADP  (cytosol)
   Genes: k141_110_9 or k141_128_128

6. Succinyl-CoA:acetate CoA transferase (SUCOAACTr), EC 2.8.3.18
   Acetate + Succinyl-CoA <-> Acetyl-CoA + Succinate  (cytosol)
   Genes: k141_123_83

7. 2-alpha-Hydroxyethylthiamine diphosphate lipoamide (ACLS_d)
   Hydroxy ethyl Thiamin diphosphate + Lipoamide <-> S-Acetyldihydrolipoamide + Thiamine diphosphate  (cytosol)
   Genes: k141_28_1

8. Acetyl-CoA synthetase (ACS), EC 6.2.1.1
   Acetate + ATP + CoA -> Acetyl-CoA + AMP + Diphosphate  (cytosol)
   Genes: k141_123_29 or k141_128_50

9. Aldose reductase (acetol) (ALR3)
   Acetol cytosol + H+ + NADPH -> (S)-Propane-1,2-diol + NADP+  (cytosol)
   Genes: k141_65_128

10. D-lactate dehydrogenase (LDH_D), EC 1.1.1.28
   D-Lactate + NAD+ <-> H+ + NADH + Pyruvate  (cytosol)
   Genes: k141_97_65

11. Pyruvate formate lyase (PFL), EC 2.3.1.54
   CoA + Pyruvate -> Acetyl-CoA + Formate  (cytosol)
   Genes: k141_106_66 or k141_40_81 or (k141_106_65 and k141_106_66)

12. Pyruvate flavodoxin oxidoreductase (PFOR), EC 1.2.7.-, 1.2.7.1
   CoA + Flavodoxin (oxidized) - obsolete + H+ + Pyruvate -> Acetyl-CoA + CO2 + Flavodoxin (reduced) - obsolete  (cytosol)
   Genes: k141_97_222 or (k141_78_19 and k141_97_222)

13. Sodium transport out via ABC system (NAabcO), EC 3.6.3.15, 3.6.3.7
   ATP [cytosol] + H2O [cytosol] + Sodium [cytosol] -> ADP [cytosol] + H+ [cytosol] + Sodium [extracellular space] + Phosphate [cytosol]
   Genes: k141_5_29 or (k141_143_3 and k141_143_4)

14. Oxaloacetate decarboxylase (OAADC), EC 1.1.1.38, 1.1.1.40, 4.1.1.3
   H+ + Oxaloacetate -> CO2 + Pyruvate  (cytosol)
   Genes: k141_8_193 or k141_97_173

15. Oxaloacetate decarboxylase sodium pump (OAADCS)
   H+ [cytosol] + 2 Sodium [cytosol] + Oxaloacetate [cytosol] -> CO2 [cytosol] + 2 Sodium [periplasm] + Pyruvate [cytosol]
   Genes: k141_25_16 and k141_97_173

16. Alcohol dehydrogenase  reverse rxn  acetaldehyde   ethanol (ALCD2ir), EC 1.1.1.1, 1.1.1.71
   Acetaldehyde + H+ + NADH <-> Ethanol + NAD+  (cytosol)
   Genes: k141_102_72 or k141_128_204 or k141_128_31

17. Alcohol dehydrogenase (ethanol) (ALCD2x), EC 1.1.1.1, 1.1.1.71
   Ethanol + NAD+ <-> Acetaldehyde + H+ + NADH  (cytosol)
   Genes: k141_102_72 or k141_128_204 or k141_128_31 or k141_97_7